A KEGG organism pathway
Organism: Selenomonas sp. oral taxon 136 (Prokaryotes > Bacteria > other Bacillota > Selenomonas)
Derived from the reference map by orthology, which does not show that the pathway is active here.

## Interactions and regulation (reference wiring, genes placed by orthology)
AXE86_06805 [ptsI] activates AXE86_06810 [ptsH]/AXE86_09040 [ptsH] by phosphorylation.
AXE86_06810 [ptsH]/AXE86_09040 [ptsH] activates AXE86_09405 [scrA], AXE86_01175 [mtlA], the complex of AXE86_03525 [manZ]/AXE86_06935 [manZ] + AXE86_03530 [manY]/AXE86_06930 [manY] + AXE86_03495 [manXa]/AXE86_06920 [manXa]/AXE86_03535 [manX], AXE86_03025 [srlB] group (AXE86_03025 [srlB], AXE86_07070 [srlB], AXE86_07445 [srlB], AXE86_09400 [srlB]) and the complex of AXE86_02715 [gatB]/AXE86_06285 [gatB] + gatC/AXE86_06290 [gatC] + AXE86_02720 [gatA]/AXE86_06280 [gatA] by phosphorylation.
The complex of AXE86_03525 [manZ]/AXE86_06935 [manZ] + AXE86_03530 [manY]/AXE86_06930 [manY] + AXE86_03495 [manXa]/AXE86_06920 [manXa]/AXE86_03535 [manX] is linked to D-Mannose 6-phosphate (relation type not given).
AXE86_09405 [scrA] is linked to Sucrose 6-phosphate (relation type not given).
The complex of AXE86_02715 [gatB]/AXE86_06285 [gatB] + gatC/AXE86_06290 [gatC] + AXE86_02720 [gatA]/AXE86_06280 [gatA] is linked to Galactitol 1-phosphate (relation type not given).
AXE86_03025 [srlB] group is linked to Sorbitol 6-phosphate (relation type not given).
AXE86_01175 [mtlA] is linked to D-Mannitol 1-phosphate (relation type not given).
AXE86_06810 [ptsH]/AXE86_09040 [ptsH] activates AXE86_05845 [fruA]/AXE86_07510 [fruA]/AXE86_05850 [fruAb] by phosphorylation.
D-Mannose is linked to the complex of AXE86_03525 [manZ]/AXE86_06935 [manZ] + AXE86_03530 [manY]/AXE86_06930 [manY] + AXE86_03495 [manXa]/AXE86_06920 [manXa]/AXE86_03535 [manX] (relation type not given).
AXE86_07515 [fruK] is linked to beta-D-Fructose 1,6-bisphosphate (relation type not given).
Sucrose is linked to AXE86_09405 [scrA] (relation type not given).
D-Sorbitol is linked to AXE86_03025 [srlB] group (relation type not given).
Galactitol is linked to the complex of AXE86_02715 [gatB]/AXE86_06285 [gatB] + gatC/AXE86_06290 [gatC] + AXE86_02720 [gatA]/AXE86_06280 [gatA] (relation type not given).
Mannitol is linked to AXE86_01175 [mtlA] (relation type not given).

## Genes
AXE86_06805: phosphoenolpyruvate--protein phosphotransferase [K08483; EC 2.7.3.9]
AXE86_06810: phosphocarrier protein HPr [K02784]
AXE86_09040: PTS sugar transporter subunit IIB [K02784]
AXE86_09405: protein-N(pi)-phosphohistidine--sugar phosphotransferase [K02810; EC 2.7.1.211]
AXE86_01175: PTS mannitol transporter subunit IIABC [K02800; EC 2.7.1.197]
AXE86_03495: PTS mannose transporter subunit IID [K02793; EC 2.7.1.191]
AXE86_06920: PTS mannose transporter subunit IIA [K02793; EC 2.7.1.191]
AXE86_03535: PTS fructose transporter subunit IIB [K02794; EC 2.7.1.191]
AXE86_03530: PTS mannose/fructose/sorbose transporter subunit IIC [K02795]
AXE86_06930: PTS mannose transporter subunit IIA [K02795]
AXE86_03525: PTS mannose transporter subunit IID [K02796]
AXE86_06935: PTS mannose transporter subunit IIAB [K02796]
AXE86_03025: PTS sorbitol transporter subunit IIA [K02781; EC 2.7.1.198]
AXE86_07070: protein-N(pi)-phosphohistidine--sugar phosphotransferase [K02781; EC 2.7.1.198]
AXE86_07445: protein-N(pi)-phosphohistidine--sugar phosphotransferase [K02781; EC 2.7.1.198]
AXE86_09400: N(pi)-phosphohistidine--sugar phosphotransferase [K02781; EC 2.7.1.198]
AXE86_02720: PTS glucose transporter subunit IIBC [K02773; EC 2.7.1.200]
AXE86_06280: PTS ascorbate transporter subunit IIA [K02773; EC 2.7.1.200]
AXE86_02715: PTS galactitol transporter subunit IIB [K02774; EC 2.7.1.200]
AXE86_06285: PTS galactitol transporter subunit IIB [K02774; EC 2.7.1.200]
gatC (AXE86_02710): PTS galactitol transporter subunit IIC [K02775]
AXE86_06290: PTS galactitol transporter subunit IIC [K02775]
gatC (AXE86_09045): PTS galactitol transporter subunit IIC [K02775]
AXE86_05845: PTS fructose transporter subunit IIA [K02770; EC 2.7.1.202]
AXE86_07510: PTS fructose transporter subunit IIC [K02770; EC 2.7.1.202]
AXE86_05850: PTS fructose transporter subunit IIBC [K02769; EC 2.7.1.202]
AXE86_07515: 1-phosphofructokinase [K00882; EC 2.7.1.56]

The pathway described above: Phosphotransferase system (PTS) - Selenomonas sp. oral taxon 136
KEGG pathway selo02060
Class: Environmental Information Processing > Membrane transport
